AraGEM2010_copy (LucianaMartins26/DielModels): Exchange and demand reactions
Organism: Arabidopsis thaliana
38 reactions.

Boundary reactions, c_Day, leaves the system: Folate_c; Riboflavin_c; Biotin_c; Chlorophyll a_c; Ubiquinone_c; Thiamin_c; Nicotinamide_c; CoA_c.

Boundary reactions, c_Day, enters the system: CO2_c; Hydrogen sulfide_c; Orthophosphate_c.

Boundary reactions, c_Day, both ways: Oxygen_c.

Boundary reactions, c_Day, closed by default: L-Glutamate_c; L-Glutamine_c; L-Aspartate_c; L-Alanine_c; L-Serine_c; Maltose_c.

Boundary reactions, p_Day, enters the system: hv_p.

Boundary reactions, c_Night, leaves the system: Folate_c; Riboflavin_c; Biotin_c; Chlorophyll a_c; Ubiquinone_c; Thiamin_c; Nicotinamide_c; CoA_c.

Boundary reactions, c_Night, enters the system: CO2_c; Hydrogen sulfide_c; Orthophosphate_c.

Boundary reactions, c_Night, both ways: Oxygen_c.

Boundary reactions, c_Night, closed by default: L-Glutamate_c; L-Glutamine_c; L-Aspartate_c; L-Alanine_c; L-Serine_c; Maltose_c.

Boundary reactions, p_Night, enters the system: hv_p.